Glycine and Serine Metabolism in an organism or community that the file does not name
Subsystem of SRR9206107.asm1 (Gibbons-Lab/2021_microbiome_course_data), a genome-scale metabolic model of an organism or community that the file does not name. It holds 12 reactions and 17 genes.
The model file names no subsystems; reactions are grouped by the subsystem or pathway that their identifiers have in BiGG, VMH, KEGG or MetaCyc, so a group may be only a fragment of its pathway.

1. (S)-alpha-hydroxyglutarate dehydrogenase, EC 1.1.1.272, 1.1.1.399
   (S)-2-Hydroxyglutarate + Nicotinamide adenine dinucleotide <=> 2-Oxoglutarate + H+ + Nicotinamide adenine dinucleotide - reduced  (cytosol)
   Genes: k141_69_20
   MetaNetX MNXR95630

2. D-serine dehydrogenase
   Nicotinamide adenine dinucleotide phosphate + D-Serine <=> 2-Aminomalonate semialdehyde + H+ + Nicotinamide adenine dinucleotide phosphate - reduced  (cytosol)
   Genes: k141_86_359
   Rhea 30107, 30108; MetaNetX MNXR97797

3. L-serine dehydrogenase, EC 1.1.1.276
   Nicotinamide adenine dinucleotide phosphate + L-Serine <=> 2-Aminomalonate semialdehyde + H+ + Nicotinamide adenine dinucleotide phosphate - reduced  (cytosol)
   Genes: k141_86_359
   Rhea 21596, 21597; KEGG R06126; MetaNetX MNXR101242

4. Homoserine dehydrogenase  NADH   irreversible, EC 1.1.1.3
   L-Aspartate 4-semialdehyde + H+ + Nicotinamide adenine dinucleotide - reduced => L-Homoserine + Nicotinamide adenine dinucleotide  (cytosol)
   Genes: k141_50_33
   Rhea 15757, 15758; KEGG R01773; MetaNetX MNXR100735

5. Phosphoglycerate dehydrogenase, EC 1.1.1.95
   3-Phospho-D-glycerate + Nicotinamide adenine dinucleotide => 3-Phosphohydroxypyruvate + H+ + Nicotinamide adenine dinucleotide - reduced  (cytosol)
   Genes: k141_33_33 or k141_52_59 or k141_69_20 or k141_86_178
   Rhea 12641, 12642; KEGG R01513; MetaNetX MNXR102527

6. Phosphoserine transaminase, EC 2.6.1.52
   3-Phosphohydroxypyruvate + L-Glutamate => 2-Oxoglutarate + O-Phospho-L-serine  (cytosol)
   Genes: k141_33_32 or k141_7_161
   Rhea 14329, 14330; KEGG R04173; MetaNetX MNXR103225

7. Phosphoserine phosphatase (L-serine), EC 3.1.3.3
   H2O + O-Phospho-L-serine => Phosphate + L-Serine  (cytosol)
   Genes: k141_31_35
   Rhea 21208, 21209; KEGG R00582; MetaNetX MNXR103260

8. Glycine hydroxymethyltransferase, reversible, EC 2.1.2.1
   L-Serine + 5,6,7,8-Tetrahydrofolate <=> Glycine + H2O + 5,10-Methylenetetrahydrofolate  (cytosol)
   Genes: k141_109_78 or k141_49_76
   Rhea 15481, 15482; KEGG R00945; MetaNetX MNXR100142

9. Glycine C-acetyltransferase, EC 2.3.1.29, 2.3.1.37
   Acetyl-CoA + Glycine <=> L-2-Amino-3-oxobutanoate + Coenzyme A  (cytosol)
   Genes: k141_23_136 or k141_60_100
   Rhea 20736, 20737; KEGG R00371; MetaNetX MNXR100313

10. L-serine deaminase, EC 4.3.1.15, 4.3.1.17, 4.3.1.19
   L-Serine => Ammonium + Pyruvate  (cytosol)
   Genes: k141_86_54
   Rhea 19169, 19170; KEGG R00220, R00223; MetaNetX MNXR104339

11. D-serine deaminase, EC 4.3.1.18
   D-Serine => Ammonium + Pyruvate  (cytosol)
   Genes: k141_86_54
   Rhea 13977, 13978; KEGG R00221; MetaNetX MNXR104338

12. L-threonine dehydrogenase, EC 1.1.1.103
   Nicotinamide adenine dinucleotide + L-Threonine => L-2-Amino-3-oxobutanoate + H+ + Nicotinamide adenine dinucleotide - reduced  (cytosol)
   Genes: k141_106_183 or k141_23_135 or k141_86_61
   Rhea 13161, 13162; KEGG R01465; MetaNetX MNXR103402

Genes: k141_69_20, k141_86_359, k141_109_78, k141_49_76, k141_23_136, k141_60_100, k141_50_33, k141_33_33, k141_52_59, k141_86_178, k141_33_32, k141_7_161, k141_31_35, k141_86_54, k141_106_183, k141_23_135, k141_86_61